Organism: Homo sapiens
Category: Metabolite Pathway / Metabolic

Description
A triglyceride (TG, triacylglycerol, TAG, or triacylglyceride) is an ester derived from glycerol and three fatty acids. Triglycerides are the main constituents of body fat in humans and other animals, as well as vegetable fat. They are also present in the blood to enable the bidirectional transference of adipose fat and blood glucose from the liver, and are a major component of human skin oils. (Wikipedia) De novo biosynthesis of triglycerides is also known as the phosphatidic acid pathway, and it is mainly associated with the liver and adipose tissue. All membrane-localized enzymes are coloured dark green in the image. First, dihydroxyacetone phosphate (or glycerone phosphate) from glycolysis is used by the cytosolic enzyme glycerol-3-phosphate dehydrogenase [NAD(+)] to synthesize sn-glycerol 3-phosphate. Second, the mitochondrial outer membrane enzyme glycerol-3-phosphate acyltransferase esterifies an acyl-group to the sn-1 position of sn-glycerol 3-phosphate to form 1-acyl-sn-glycerol 3-phosphate (lysophosphatidic acid or LPA). The next three steps are localized to the endoplasmic reticulum membrane. The enzyme 1-acyl-sn-glycerol-3-phosphate acyltransferase converts LPA into phosphatidic acid (1,2-diacyl-sn-glycerol 3-phosphate) by esterifying an acyl-group to the sn-2 position of the glycerol backbone. Next, magnesium-dependent phosphatidate phosphatase catalyzes the conversion of phosphatidic acid into diacylglycerol. Last, the enzyme diacylglycerol O-acyltransferase synthesizes triacylglycerol from diacylglycerol and a fatty acyl-CoA.

Proteins
Glycerol-3-phosphate acyltransferase 1, mitochondrial (GPAM, Q9HCL2); Glycerol-3-phosphate dehydrogenase [NAD(+)], cytoplasmic (GPD1, P21695); 1-acyl-sn-glycerol-3-phosphate acyltransferase alpha (AGPAT1, Q99943); Diacylglycerol O-acyltransferase 1 (DGAT1, O75907); Phosphatidate phosphatase LPIN1 (LPIN1, Q14693)

Metabolites
Coenzyme A; DG(18:1(9Z)/22:0/0:0); Dihomo-gamma-Linolenoyl-CoA; Dihydroxyacetone phosphate; Docosanoyl-CoA; Glycerol 3-phosphate; Hydrogen Ion; LPA(18:1(9Z)/0:0); NAD; NADH; Oleoyl-CoA; PA(18:1(9Z)/22:0); Phosphate; TG(18:1(9Z)/22:0/20:3(8Z,11Z,14Z)); Water

Reactions
1. NADH + Dihydroxyacetone phosphate + Hydrogen Ion => NAD + Glycerol 3-phosphate; enzyme: Glycerol-3-phosphate dehydrogenase [NAD(+)], cytoplasmic (GPD1)
2. Oleoyl-CoA + Glycerol 3-phosphate => Coenzyme A + LPA(18:1(9Z)/0:0); enzyme: Glycerol-3-phosphate acyltransferase 1, mitochondrial (GPAM)
3. LPA(18:1(9Z)/0:0) + Docosanoyl-CoA => Coenzyme A + PA(18:1(9Z)/22:0); enzyme: 1-acyl-sn-glycerol-3-phosphate acyltransferase alpha (AGPAT1)
4. Water + PA(18:1(9Z)/22:0) => DG(18:1(9Z)/22:0/0:0) + Phosphate; enzyme: Phosphatidate phosphatase LPIN1 (LPIN1)
5. Dihomo-gamma-Linolenoyl-CoA + DG(18:1(9Z)/22:0/0:0) => Coenzyme A + TG(18:1(9Z)/22:0/20:3(8Z,11Z,14Z)); enzyme: Diacylglycerol O-acyltransferase 1 (DGAT1)

Linked pathways
Glycolysis via Dihydroxyacetone phosphate

References
PMID 18238778, PMID 21873652, PMID 16214399, PMID 8944226, PMID 24549054, PMID 7772607, PMID 14702039, PMID 17974005

Pathway: De Novo Triacylglycerol Biosynthesis TG(18:1(9Z)/22:0/20:3(8Z,11Z,14Z)) (SMP0033205, PW034107)